Ubiquinone and other terpenoid-quinone biosynthesis - Staphylococcus xylosus HKUOPL8
KEGG pathway sxy00130
Organism: Staphylococcus xylosus HKUOPL8 (Prokaryotes > Bacteria > Bacilli > Staphylococcus)
Projected from a reference pathway through KEGG orthologs, so not all of it need apply to this organism.
Class: Metabolism > Metabolism of cofactors and vitamins

Ubiquinone (UQ), also called coenzyme Q, and plastoquinone (PQ) are electron carriers in oxidative phosphorylation and photosynthesis, respectively. The quinoid nucleus of ubiquinone is derived from the shikimate pathway; 4-hydroxybenzoate is directly formed from chorismate in bacteria, while it can be formed from either chorismate or tyrosine in yeast. The following biosynthesis of terpenoid moiety involves reactions of prenylation, decarboxylation, and three hydroxylations alternating with three methylations. The order of these reactions are somewhat different between bacteria and yeast. Phylloquinone (vitamin K1), menaquinone (vitamin K2), and tocopherol (vitamin E) are fat-soluble vitamins. Phylloquinone is a compound present in all photosynthetic plants serving as a cofactor for photosystem I-mediated electron transport. Menaquinone is an obligatory component of the electron-transfer pathway in bacteria.

Menaquinone biosynthesis, chorismate (+ polyprenyl-PP) => menaquinol (module M00116, complete in this genome):
1. Chorismate <=> Isochorismate (R01717, EC 5.4.4.2). Catalysed by menaquinone-specific isochorismate synthase: BE24_02535.
2. Isochorismate => 2-Succinyl-5-enolpyruvyl-6-hydroxy-3-cyclohexene-1-carboxylate. Isochorismate + 2-Oxoglutarate <=> 2-Succinyl-5-enolpyruvyl-6-hydroxy-3-cyclohexene-1-carboxylate + CO2 (R08165, EC 2.2.1.9). Catalysed by 2-succinyl-5-enolpyruvyl-6-hydroxy-3-cyclohexene-1-carboxylate synthase: BE24_02540.
3. 2-Succinyl-5-enolpyruvyl-6-hydroxy-3-cyclohexene-1-carboxylate => (1R,6R)-6-Hydroxy-2-succinylcyclohexa-2,4-diene-1-carboxylate. 2-Succinyl-5-enolpyruvyl-6-hydroxy-3-cyclohexene-1-carboxylate <=> (1R,6R)-6-Hydroxy-2-succinylcyclohexa-2,4-diene-1-carboxylate + Pyruvate (R08166, EC 4.2.99.20). Catalysed by 2-succinyl-6-hydroxy-2,4-cyclohexadiene-1-carboxylate synthase: BE24_02545.
4. (1R,6R)-6-Hydroxy-2-succinylcyclohexa-2,4-diene-1-carboxylate => 2-Succinylbenzoate. 2-Succinylbenzoate + H2O <=> (1R,6R)-6-Hydroxy-2-succinylcyclohexa-2,4-diene-1-carboxylate (R04031, EC 4.2.1.113). Catalysed by o-succinylbenzoate synthase: BE24_06565.
5. 2-Succinylbenzoate => 2-Succinylbenzoyl-CoA. ATP + 2-Succinylbenzoate + CoA <=> AMP + Diphosphate + 2-Succinylbenzoyl-CoA (R04030, EC 6.2.1.26). Catalysed by o-succinylbenzoate---CoA ligase: BE24_06570.
6. 2-Succinylbenzoyl-CoA <=> 1,4-Dihydroxy-2-naphthoyl-CoA. 2-Succinylbenzoyl-CoA <=> 1,4-Dihydroxy-2-naphthoyl-CoA + H2O (R07263, EC 4.1.3.36). Catalysed by naphthoate synthase: BE24_02550.
7. 1,4-Dihydroxy-2-naphthoyl-CoA => 1,4-Dihydroxy-2-naphthoate. 1,4-Dihydroxy-2-naphthoyl-CoA + H2O <=> 1,4-Dihydroxy-2-naphthoate + CoA (R07262, EC 3.1.2.28). Catalysed by 1,4-dihydroxy-2-naphthoyl-CoA hydrolase: BE24_02110.
8. 1,4-Dihydroxy-2-naphthoate + all-trans-Polyprenyl diphosphate => Demethylmenaquinol. all-trans-Polyprenyl diphosphate + 1,4-Dihydroxy-2-naphthoate <=> Demethylmenaquinol + Diphosphate + CO2 (R10757, EC 2.5.1.74). Catalysed by 1,4-dihydroxy-2-naphthoate polyprenyltransferase: BE24_02530.
9. Demethylmenaquinol => Menaquinol. Demethylmenaquinol + S-Adenosyl-L-methionine <=> Menaquinol + S-Adenosyl-L-homocysteine (R09736, EC 2.1.1.163). Catalysed by demethylmenaquinone methyltransferase / 2-methoxy-6-polyprenyl-1,4-benzoquinol methylase: BE24_04725.

Further reactions:
  2-Methoxy-6-all-trans-polyprenyl-1,4-benzoquinol => 5-Methoxy-2-methyl-3-(all-trans-polyprenyl)benzene-1,4-diol. S-Adenosyl-L-methionine + 2-Methoxy-6-all-trans-polyprenyl-1,4-benzoquinol <=> S-Adenosyl-L-homocysteine + 5-Methoxy-2-methyl-3-(all-trans-polyprenyl)benzene-1,4-diol (R09737, EC 2.1.1.201). Catalysed by demethylmenaquinone methyltransferase / 2-methoxy-6-polyprenyl-1,4-benzoquinol methylase: BE24_04725.
  2-Polyprenyl-6-methoxy-1,4-benzoquinone + S-Adenosyl-L-methionine <=> 2-Polyprenyl-3-methyl-6-methoxy-1,4-benzoquinone + S-Adenosyl-L-homocysteine (R08774). Catalysed by demethylmenaquinone methyltransferase / 2-methoxy-6-polyprenyl-1,4-benzoquinol methylase: BE24_04725.

Modules complete in this genome:
  Menaquinone biosynthesis, chorismate (+ polyprenyl-PP) => menaquinol (M00116)
